Starch and sucrose metabolism in Salmonella enterica subsp enterica serovar Paratyphi A str JX05 19
Subsystem of AGORA2 Salmonella enterica subsp enterica serovar Paratyphi A str JX05 19, a genome-scale metabolic model of Salmonella enterica subsp enterica serovar Paratyphi A str JX05 19, version 2.01. It holds 18 reactions and 13 genes.

- Maltose + maltotriose => D-glucose + Maltotetraose in the cytosol. Amylomaltase (maltotriose) (EC 2.4.1.25), encoded by JXSPA_RS22175.
- H2O + alpha-Methyl-D-glucoside <=> D-glucose + methanol in the cytosol. beta-glucosidase (methyl-alpha-D-glucoside) (EC 3.2.1.21), encoded by JXSPA_RS23255.
- H2O + beta-Methylglucoside <=> D-glucose + methanol in the cytosol. beta-glucosidase (EC 3.2.1.21), encoded by JXSPA_RS23255.
- Maltose + Maltotetraose => D-glucose + maltopentaose in the cytosol. Amylomaltase (maltotetraose) (EC 2.4.1.25), encoded by JXSPA_RS22175.
- Maltose + maltopentaose => D-glucose + Maltohexaose in the cytosol. Amylomaltase (maltopentaose) (EC 2.4.1.25), encoded by JXSPA_RS22175.
- Maltose + Maltohexaose => D-glucose + maltoheptaose in the cytosol. Amylomaltase (maltohexaose) (EC 2.4.1.25), encoded by JXSPA_RS22175.
- cellobiose + H2O => 2 D-glucose in the cytosol. 1,4-beta-D-Glucan glucohydrolase (EC 3.2.1.21), encoded by JXSPA_RS23255.
- ADP alpha-D-glucoside(2-) => ADP + Glycogen + H+ in the cytosol. glycogen synthase (ADPGlc) (EC 2.4.1.21), encoded by JXSPA_RS22210.
- Glycogen + phosphate => D-Glucose 1-phosphate in the cytosol. glycogen phosphorylase, encoded by JXSPA_RS22205.
- CTP + D-Glucose 1-phosphate + H+ <=> CDPglucose + Diphosphate in the cytosol. Glucose-1-phosphate cytidylyltransferase (EC 2.7.7.33), encoded by JXSPA_RS10400.
- H2O + Maltose => 2 D-glucose in the cytosol. Alpha-Glucosidase (EC 3.2.1.20), encoded by JXSPA_RS17355.
- H2O + Maltose 6-phosphate => D-Glucose 6-phosphate + D-glucose in the cytosol. maltose-6-phosphate hydrolase (EC 3.2.1.122), no gene assigned.
- D-Glucose 6-phosphate + UDPglucose => H+ + alpha,alpha-Trehalose 6-phosphate + UDP in the cytosol. alpha,alpha-trehalose-phosphate synthase (UDP-forming) (EC 2.4.1.15), encoded by JXSPA_RS11085.
- H2O + alpha,alpha-Trehalose 6-phosphate => D-Glucose 6-phosphate + D-glucose in the cytosol. trehalose-6-phosphate hydrolase (EC 3.2.1.93), encoded by JXSPA_RS26180.
- H2O + alpha,alpha-Trehalose 6-phosphate => phosphate + Trehalose in the cytosol. trehalose-phosphatase (EC 3.1.3.12), encoded by JXSPA_RS11080.
- H2O + Trehalose => 2 D-glucose in the cytosol. Alpha, Alpha-Trehalase (EC 3.2.1.28), encoded by JXSPA_RS11715 or JXSPA_RS22535.
- Acetyl-CoA + Maltose <=> Acetyl-maltose + CoA in the cytosol. maltose O-acetyltransferase (EC 2.3.1.79), encoded by JXSPA_RS17010.
- H2O + UDPglucose => D-Glucose 1-phosphate + 2 H+ + UMP in the cytosol. UDPglucose Pyrophosphohydrolase (EC 3.6.1.45, 3.6.1.8, 3.6.1.9), encoded by JXSPA_RS16905.